reduced_model_S22 (LewisLabUCSD/iCHO3K): CHONDROITIN SULFATE DEGRADATION
Organism: an organism or community that the file does not name
44 reactions and 13 genes.

reaction | equation | compartment | EC | gene rule | PMID
CSAPASEly: chondroitin sulfate A proteoglycan protease, lysosome (endosome) | h2o + chondroitin sulfate a (galnac4s-glca) proteoglycan → protein-linked serine residue (glycosaminoglycan attachment site) + chondroitin sulfate a (galnac4s-glca), free chain | lysosome | - | Hyal1 | -
NACHEXA1ly: Beta-N-Acetylhexosaminidase A, Lysosomal | 2 h2o + chondroitin sulfate a (galnac4s-glca), free chain → proton + sulfate + n-acetyl-d-galactosamine + chondroitin sulfate a (galnac4s-glca), degradation product 2 | lysosome | - | Hexa or (Hexa and LOC100756663 and LOC100756951 and LOC100766960) | -
GLCAASE4ly: beta-glucuronidase, lysosomal | h2o + chondroitin sulfate a (galnac4s-glca), degradation product 2 → d-glucuronate + chondroitin sulfate a (galnac4s-glca), degradation product 3 | lysosome | - | Gusb | -
S4TASE2ly: N-acetylgalactosamine-4-sulfatase, lysosomal | h2o + chondroitin sulfate a (galnac4s-glca), degradation product 3 ⇌ proton + sulfate + chondroitin sulfate a (galnac4s-glca), degradation product 4 | lysosome | - | Arsb | -
NACHEX2ly: beta-N-acetylhexosaminidase, lysosomal | h2o + chondroitin sulfate a (galnac4s-glca), degradation product 4 → n-acetyl-d-galactosamine + chondroitin sulfate a (galnac4s-glca), degradation product 5 | lysosome | - | Hexa or (Hexa and LOC100756663 and LOC100756951 and LOC100766960) | -
LINKDEG2ly: degradation of proteoglycan linkage region, lysosomal | 4 h2o + chondroitin sulfate a (galnac4s-glca), degradation product 5 → proton + 2 d-galactose + d-glucuronate + sulfate + aldehydo-d-xylose | lysosome | - | - | -
S4TASE1ly: N-acetylgalactosamine-4-sulfatase, lysosomal | h2o + chondroitin sulfate a (galnac4s-glca), free chain ⇌ proton + sulfate + chondroitin sulfate a (galnac4s-glca), degradation product 1 | lysosome | - | Arsb | -
NACHEX1ly: beta-N-acetylhexosaminidase, lysosomal | h2o + chondroitin sulfate a (galnac4s-glca), degradation product 1 → n-acetyl-d-galactosamine + chondroitin sulfate a (galnac4s-glca), degradation product 2 | lysosome | - | Hexa or (Hexa and LOC100756663 and LOC100756951 and LOC100766960) | -
S4TASE3ly: N-acetylgalactosamine-4-sulfatase, lysosomal | h2o + chondroitin sulfate b / dermatan sulfate (idoa2s-galnac4s), free chain ⇌ proton + sulfate + chondroitin sulfate b / dermatan sulfate (idoa2s-galnac4s), degradation product 1 | lysosome | - | Arsb | -
NACHEX3ly: beta-N-acetylhexosaminidase, lysosomal | h2o + chondroitin sulfate b / dermatan sulfate (idoa2s-galnac4s), degradation product 1 → n-acetyl-d-galactosamine + chondroitin sulfate b / dermatan sulfate (idoa2s-galnac4s), degradation product 2 | lysosome | - | Hexa or (Hexa and LOC100756663 and LOC100756951 and LOC100766960) | -
S2TASE3ly: iduronate-2-sulfatase, lysosomal | h2o + chondroitin sulfate b / dermatan sulfate (idoa2s-galnac4s), degradation product 2 → proton + sulfate + chondroitin sulfate b / dermatan sulfate (idoa2s-galnac4s), degradation product 3 | lysosome | - | Ids | -
IDOAASE4ly: alpha-L-iduronidase, lysosomal | h2o + chondroitin sulfate b / dermatan sulfate (idoa2s-galnac4s), degradation product 3 → l-iduronate + chondroitin sulfate a (galnac4s-glca), degradation product 3 | lysosome | - | Idua | -
S4TASE4ly: N-acetylgalactosamine-4-sulfatase, lysosomal | h2o + chondroitin sulfate e (galnac4,6dis-glca), free chain ⇌ proton + sulfate + chondroitin sulfate e (galnac4,6dis-glca), degradation product 1 | lysosome | - | Arsb | -
S6TASE8ly: N-acetylgalactosamine-6-sulfatase, lysosomal | h2o + chondroitin sulfate e (galnac4,6dis-glca), degradation product 1 ⇌ proton + sulfate + chondroitin sulfate e (galnac4,6dis-glca), degradation product 2 | lysosome | - | Ctsa and Glb1 and Galns and Neu1 | -
NACHEX8ly: beta-N-acetylhexosaminidase, lysosomal | h2o + chondroitin sulfate e (galnac4,6dis-glca), degradation product 2 → n-acetyl-d-galactosamine + chondroitin sulfate e (galnac4,6dis-glca), degradation product 3 | lysosome | - | Hexa or (Hexa and LOC100756663 and LOC100756951 and LOC100766960) | -
GLCAASE7ly: beta-glucuronidase, lysosomal | h2o + chondroitin sulfate e (galnac4,6dis-glca), degradation product 3 → d-glucuronate + chondroitin sulfate e (galnac4,6dis-glca), degradation product 4 | lysosome | - | Gusb | -
NACHEXA8ly: Beta-N-Acetylhexosaminidase A, Lysosomal | 3 h2o + chondroitin sulfate e (galnac4,6dis-glca), degradation product 4 → 2 proton + 2 sulfate + n-acetyl-d-galactosamine + chondroitin sulfate e (galnac4,6dis-glca), degradation product 7 | lysosome | - | Hexa or (Hexa and LOC100756663 and LOC100756951 and LOC100766960) | -
LINKDEG4ly: degradation of proteoglycan linkage region, lysosomal | 5 h2o + chondroitin sulfate e (galnac4,6dis-glca), degradation product 7 → 2 proton + 2 d-galactose + d-glucuronate + 2 sulfate + aldehydo-d-xylose | lysosome | - | - | -
S4TASE5ly: N-acetylgalactosamine-4-sulfatase, lysosomal | h2o + chondroitin sulfate e (galnac4,6dis-glca), degradation product 4 ⇌ proton + sulfate + chondroitin sulfate e (galnac4,6dis-glca), degradation product 5 | lysosome | - | Arsb | -
S6TASE9ly: N-acetylgalactosamine-6-sulfatase, lysosomal | h2o + chondroitin sulfate e (galnac4,6dis-glca), degradation product 5 ⇌ proton + sulfate + chondroitin sulfate e (galnac4,6dis-glca), degradation product 6 | lysosome | - | Ctsa and Glb1 and Galns and Neu1 | -
NACHEX9ly: beta-N-acetylhexosaminidase, lysosomal | h2o + chondroitin sulfate e (galnac4,6dis-glca), degradation product 6 → n-acetyl-d-galactosamine + chondroitin sulfate e (galnac4,6dis-glca), degradation product 7 | lysosome | - | Hexa or (Hexa and LOC100756663 and LOC100756951 and LOC100766960) | -
S6TASE4ly: N-acetylgalactosamine-6-sulfatase, lysosomal | h2o + chondroitin sulfate c (galnac6s-glca), free chain ⇌ proton + sulfate + chondroitin sulfate c (galnac6s-glca), degradation product 1 | lysosome | - | Ctsa and Glb1 and Galns and Neu1 | -
NACHEX4ly: beta-N-acetylhexosaminidase, lysosomal | h2o + chondroitin sulfate c (galnac6s-glca), degradation product 1 → n-acetyl-d-galactosamine + chondroitin sulfate c (galnac6s-glca), degradation product 2 | lysosome | - | Hexa or (Hexa and LOC100756663 and LOC100756951 and LOC100766960) | -
GLCAASE5ly: beta-glucuronidase, lysosomal | h2o + chondroitin sulfate c (galnac6s-glca), degradation product 2 → d-glucuronate + chondroitin sulfate c (galnac6s-glca), degradation product 3 | lysosome | - | Gusb | -
NACHEXA4ly: Beta-N-Acetylhexosaminidase A, Lysosomal | 2 h2o + chondroitin sulfate c (galnac6s-glca), degradation product 3 → proton + sulfate + n-acetyl-d-galactosamine + chondroitin sulfate c (galnac6s-glca), degradation product 5 | lysosome | - | Hexa or (Hexa and LOC100756663 and LOC100756951 and LOC100766960) | -
LINKDEG3ly: degradation of proteoglycan linkage region, lysosomal | 4 h2o + chondroitin sulfate c (galnac6s-glca), degradation product 5 → proton + 2 d-galactose + d-glucuronate + sulfate + aldehydo-d-xylose | lysosome | - | - | -
S6TASE5ly: N-acetylgalactosamine-6-sulfatase, lysosomal | h2o + chondroitin sulfate c (galnac6s-glca), degradation product 3 ⇌ proton + sulfate + chondroitin sulfate c (galnac6s-glca), degradation product 4 | lysosome | - | Ctsa and Glb1 and Galns and Neu1 | -
NACHEX5ly: beta-N-acetylhexosaminidase, lysosomal | h2o + chondroitin sulfate c (galnac6s-glca), degradation product 4 → n-acetyl-d-galactosamine + chondroitin sulfate c (galnac6s-glca), degradation product 5 | lysosome | - | Hexa or (Hexa and LOC100756663 and LOC100756951 and LOC100766960) | -
S6TASE6ly: N-acetylgalactosamine-6-sulfatase, lysosomal | h2o + chondroitin sulfate d (glcnac6s-glca2s), free chain ⇌ proton + sulfate + chondroitin sulfate d (glcnac6s-glca2s), degradation product 1 | lysosome | - | Ctsa and Glb1 and Galns and Neu1 | -
NACHEX6ly: beta-N-acetylhexosaminidase, lysosomal | h2o + chondroitin sulfate d (glcnac6s-glca2s), degradation product 1 → n-acetyl-d-galactosamine + chondroitin sulfate d (glcnac6s-glca2s), degradation product 2 | lysosome | - | Hexa or (Hexa and LOC100756663 and LOC100756951 and LOC100766960) | -
S2TASE4ly: glucuronate-2-sulfatase, lysosomal | h2o + chondroitin sulfate d (glcnac6s-glca2s), degradation product 2 → proton + sulfate + chondroitin sulfate d (glcnac6s-glca2s), degradation product 3 | lysosome | - | - | -
GLCAASE6ly: beta-glucuronidase, lysosomal | h2o + chondroitin sulfate d (glcnac6s-glca2s), degradation product 3 → d-glucuronate + chondroitin sulfate d (glcnac6s-glca2s), degradation product 4 | lysosome | - | Gusb | -
NACHEXA6ly: Beta-N-Acetylhexosaminidase A, Lysosomal | 2 h2o + chondroitin sulfate d (glcnac6s-glca2s), degradation product 4 → proton + sulfate + n-acetyl-d-galactosamine + chondroitin sulfate d (glcnac6s-glca2s), degradation product 6 | lysosome | - | Hexa or (Hexa and LOC100756663 and LOC100756951 and LOC100766960) | -
S2TASE5ly: glucuronate-2-sulfatase, lysosomal | h2o + chondroitin sulfate d (glcnac6s-glca2s), degradation product 6 → proton + sulfate + chondroitin sulfate c (galnac6s-glca), degradation product 5 | lysosome | - | - | -
S6TASE7ly: N-acetylgalactosamine-6-sulfatase, lysosomal | h2o + chondroitin sulfate d (glcnac6s-glca2s), degradation product 4 ⇌ proton + sulfate + chondroitin sulfate d (glcnac6s-glca2s), degradation product 5 | lysosome | - | Ctsa and Glb1 and Galns and Neu1 | -
NACHEX7ly: beta-N-acetylhexosaminidase, lysosomal | h2o + chondroitin sulfate d (glcnac6s-glca2s), degradation product 5 → n-acetyl-d-galactosamine + chondroitin sulfate d (glcnac6s-glca2s), degradation product 6 | lysosome | - | Hexa or (Hexa and LOC100756663 and LOC100756951 and LOC100766960) | -
CSBPASEly: chondroitin sulfate B proteoglycan protease, lysosome (endosome) | h2o + chondroitin sulfate b / dermatan sulfate (idoa2s-galnac4s) proteoglycan → protein-linked serine residue (glycosaminoglycan attachment site) + chondroitin sulfate b / dermatan sulfate (idoa2s-galnac4s), free chain | lysosome | - | Hyal1 | -
NACHEXA2ly: Beta-N-Acetylhexosaminidase A, Lysosomal | 2 h2o + chondroitin sulfate b / dermatan sulfate (idoa2s-galnac4s), free chain → proton + sulfate + n-acetyl-d-galactosamine + chondroitin sulfate b / dermatan sulfate (idoa2s-galnac4s), degradation product 2 | lysosome | - | Hexa or (Hexa and LOC100756663 and LOC100756951 and LOC100766960) | -
CSCPASEly: chondroitin sulfate C proteoglycan protease, lysosome (endosome) | h2o + chondroitin sulfate c (galnac6s-glca) proteoglycan → protein-linked serine residue (glycosaminoglycan attachment site) + chondroitin sulfate c (galnac6s-glca), free chain | lysosome | - | Hyal1 | -
NACHEXA3ly: Beta-N-Acetylhexosaminidase A, Lysosomal | 2 h2o + chondroitin sulfate c (galnac6s-glca), free chain → proton + sulfate + n-acetyl-d-galactosamine + chondroitin sulfate c (galnac6s-glca), degradation product 2 | lysosome | - | Hexa or (Hexa and LOC100756663 and LOC100756951 and LOC100766960) | -
CSDPASEly: chondroitin sulfate D proteoglycan protease, lysosome (endosome) | h2o + chondroitin sulfate d (glcnac6s-glca2s) proteoglycan → protein-linked serine residue (glycosaminoglycan attachment site) + chondroitin sulfate d (glcnac6s-glca2s), free chain | lysosome | - | Hyal1 | -
NACHEXA5ly: Beta-N-Acetylhexosaminidase A, Lysosomal | 2 h2o + chondroitin sulfate d (glcnac6s-glca2s), free chain → proton + sulfate + n-acetyl-d-galactosamine + chondroitin sulfate d (glcnac6s-glca2s), degradation product 2 | lysosome | - | Hexa or (Hexa and LOC100756663 and LOC100756951 and LOC100766960) | -
CSEPASEly: chondroitin sulfate E proteoglycan protease, lysosome (endosome) | h2o + chondroitin sulfate e (galnac4,6dis-glca) proteoglycan → protein-linked serine residue (glycosaminoglycan attachment site) + chondroitin sulfate e (galnac4,6dis-glca), free chain | lysosome | - | Hyal1 | -
NACHEXA7ly: Beta-N-Acetylhexosaminidase A, Lysosomal | 3 h2o + chondroitin sulfate e (galnac4,6dis-glca), free chain → 2 proton + 2 sulfate + n-acetyl-d-galactosamine + chondroitin sulfate e (galnac4,6dis-glca), degradation product 3 | lysosome | - | Hexa or (Hexa and LOC100756663 and LOC100756951 and LOC100766960) | -